LiH2_transposed_filled_constrained (YahyaFarooqi/AntiGEM), a genome-scale metabolic model of Bacillus subtilis subsp. subtilis str. 168: subsystems with one or two reactions
The model file names no subsystems; reactions are grouped by the subsystem or pathway that their identifiers have in BiGG, VMH, KEGG or MetaCyc, so a group may be only a fragment of its pathway.

Ubiquinone and other terpenoid-quinone biosynthesis
1. 2 succinyl 6 hydroxy 2 4 cyclohexadiene 1 carboxylate synthase (2S6HCCi), EC 4.1.1.71, 4.2.99.20, 2.5.1.64, 2.2.1.9, 4.1.3.-
   2-Oxoglutarate + H+ + Isochorismate → 2-Succinyl-6-hydroxy-2,4-cyclohexadiene-1-carboxylate + CO2 + Pyruvate  (cytosol)
   Genes: menD

Methane metabolism
1. Formate dehydrogenase (FDH), EC 1.2.1.2
   Formate + NAD+ → CO2 + NADH  (cytosol)
   Genes: (fdhD and yjgC) or (fdhD and yrhE) or (fdhD and yoaE)

Pyruvate metabolism
1. Phosphotransacetylase (PTAr), EC 2.3.1.8
   Acetyl-CoA + Phosphate → Acetyl phosphate + CoA  (cytosol)
   Genes: pta
2. Acetate kinase (ACKr), EC 2.7.2.15, 2.7.2.1
   Acetyl phosphate + ADP → Acetate + ATP  (cytosol)
   Genes: ackA

Carbohydrate Metabolism
1. Acetolactate decarboxylase (ACLDC), EC 4.1.1.5
   (S)-2-Acetolactate + H+ → R Acetoin + CO2  (cytosol)
   Genes: alsD

Sulfur metabolism
1. Adenosine 5'-phosphosulfate reductase; (APSR), EC 1.8.4.10
   Adenosine 5'-phosphosulfate + Reduced thioredoxin → AMP + 2 H+ + Sulfite + Oxidized thioredoxin  (cytosol)
   Genes: cysH

Alternate Carbon, Butanediol Metabolism
1. Acetoin dehydrogenase (ACTD2)
   R Acetoin + CoA + NAD+ → Acetaldehyde + Acetyl-CoA + H+ + NADH  (cytosol)
   Genes: (acuA and acuB and acuC) or (acoA and acoB and acoC and acoL)

Coenzymes and prosthetic groups
1. 1 4 dihydroxy 2 naphthoate octaprenyltransferase (DHNAOT7)
   1,4-Dihydroxy-2-naphthoate + All-trans-Heptaprenyl diphosphate + NAD+ → 2 Demethylmenaquinone 7 + CO2 + NADH + Diphosphate  (cytosol)
   Genes: menA
2. S adenosylmethione2 demthylmenaquinone methyltransferase  menaquinone 7 (AMMQT7)
   2 Demethylmenaquinone 7 + S-Adenosyl-L-methionine + NADPH → S-Adenosyl-L-homocysteine + Menaquinol 7 + NADP+  (cytosol)
   Genes: menG

Purine metabolism (De novo)
1. Phosphoribosylaminoimidazole carboxylase  ATP dependent (AIRC1)
   5-amino-1-(5-phospho-D-ribosyl)imidazole + ATP + CO2 + H2O → 5-amino-1-(5-phospho-D-ribosyl)imidazole-4-carboxylate + ADP + 2 H+ + Phosphate  (cytosol)
   Genes: purE and purK

Biomass and maintenance functions
1. ATP maintenance requirement (ATPM), EC 3.6.1.5, 3.6.3.34, 3.6.3.20, 3.6.3.53, 3.6.3.8, 3.6.3.32, 3.6.4.12, 3.6.3.48, 3.6.3.40, 3.6.3.9, 3.6.3.23, 3.6.3.22, 3.6.3.54, 3.6.3.1, 3.6.1.8, 3.6.3.29, 3.6.3.17, 3.6.3.50, 3.6.3.39, 3.6.3.19, 3.6.3.4, 3.6.3.35, 3.6.3.16, 3.6.4.4, 3.6.3.37, 3.6.4.8, 3.6.3.31, 3.6.3.6, 3.6.4.5, 3.6.3.52, 3.6.3.2, 3.6.3.14, 3.6.3.51, 3.6.3.25, 3.6.3.38, 3.6.3.33, 3.6.3.43, 3.6.4.10, 3.6.4.13, 3.6.3.3, 3.6.3.10, 3.6.3.24, 3.6.3.44, 3.6.3.15, 3.6.3.5, 3.6.1.3, 3.6.1.15, 3.6.4.2, 3.6.4.3, 3.6.3.42, 3.6.3.11, 3.6.3.28, 3.6.3.30, 3.6.4.1, 3.6.4.11, 3.6.3.47, 3.6.4.6, 3.6.3.36, 3.6.3.21, 3.6.3.12, 3.6.3.18, 3.6.3.26, 3.6.3.27, 3.6.3.7, 3.6.4.9, 3.6.4.7, 3.6.3.46, 3.6.3.41, 3.6.3.49
   ATP + H2O → ADP + H+ + Phosphate  (cytosol)
2. B subtilis biomass  demand (BIOMASS_BS_10)
   0.000367 10-Formyltetrahydrofolate + 0.266902 L-Alanine + 0.00467 AMP + 0.193021 L-Arginine + 0.147987 L-Asparagine + 0.148014 L-Aspartate + 105.053 ATP + 0.003205 Calcium + 5e-06 Cardiolipin B subtilis + 0.000251 CDP + 0.001042 CMP + 0.038902 CTP + 0.05699 L-Cysteine + 0.00011 Diglucosyl 1 2 diacylglycerol + 0.022982 DATP + 0.01738 DCTP + 0.017398 DGTP + 0.022899 DTTP + 0.00345 Iron (Fe3+) + 0.00018 GDP + 0.260335 L-Glutamine + 0.260378 L-Glutamate + 0.408288 Glycine + 0.000503 GMP + 0.003624 Glycerol teichoic acid n45 unlinked unsubstituted + 0.002347 Glycerol teichoic acid n45 unlinked D ala substituted + 0.001819 Glycerol teichoic acid n45 unlinked glucose substituted + 0.062667 GTP + 105 H2O + 0.081739 L-Histidine + 0.269905 L-Isoleucine + 0.706312 Potassium + 0.346445 L-Leucine + 7e-06 Lipoteichoic acid n24 linked glucose substituted + 6e-06 Lipoteichoic acid n24 linked N acetyl D glucosamine + 1.8e-05 Lipoteichoic acid n24 linked D alanine substituted + 1.5e-05 Lipoteichoic acid n24 linked unsubstituted + 0.323093 L-Lysine + 2.2e-05 Lysylphophatidylglycerol + 8.6e-05 Monoglucosyl 1 2 diacylglycerol + 0.113326 L-Methionine + 0.101714 Magnesium + 0.000266 Menaquinol 7 + 0.016164 NAD+ + 0.000934 NADP+ + 0.000216 NADPH + 0.101817 Peptidoglycan subunit of Bacillus subtilis + 0.000176 Phosphatidylglycerol B subtils + 0.175939 L-Phenylalanine + 0.000918 Diphosphate + 0.160642 L-Proline + 0.00056 Phosphatidylethanolamine B subtilis + 0.216213 L-Serine + 6.6e-05 Triglucosyl 1 2 diacylglycerol + 0.003112 Minor teichoic acid acetylgalactosamine glucose phosphate n30 + 0.186317 L-Threonine + 0.054336 L-Tryptophan + 0.110824 L-Tyrosine + 0.041501 UTP + 0.306734 L-Valine → 104.997 ADP + 105 H+ + 104.986 Phosphate  (cytosol)

Glycerolipid metabolism
1. Alcohol dehydrogenase  glycerol  NADP (ALCD19y), EC 1.1.1.372, 1.1.1.72, 1.1.1.21, 1.1.1.2
   D-Glyceraldehyde + H+ + NADPH → Glycerol + NADP+  (cytosol)
   Genes: akrN or iolS

Oxidative Phosphorylation
1. ATP synthase (four protons for one ATP) (ATPS4r), EC 3.6.3.14
   ADP [cytosol] + 4 H+ [extracellular space] + Phosphate [cytosol] → ATP [cytosol] + H2O [cytosol] + 3 H+ [cytosol]
   Genes: atpI and atpB and atpE and atpF and atpH and atpA and atpG and atpD and atpC
2. Thioredoxin reductase (NADPH) (TRDR), EC 1.8.1.9, 1.6.4.5
   H+ + NADPH + Oxidized thioredoxin → NADP+ + Reduced thioredoxin  (cytosol)
   Genes: trxB or trxBB or ffoR

Nucleotide Metabolism
1. CTP synthase  NH3 (CTPS1), EC 6.3.4.2
   ATP + Ammonium + UTP → ADP + CTP + 2 H+ + Phosphate  (cytosol)
   Genes: pyrG
2. 5-Methylcytosine aminohydrolase (MCSNAH), EC 3.5.4.1
   Ammonium + Thymine → 5-Methylcytosine + H2O + H+  (cytosol)
   Genes: tadA

ROS Detoxification
1. Catalase (CAT), EC 1.11.1.21, 1.11.1.6
   2 Hydrogen peroxide → 2 H2O + O2  (cytosol)
   Genes: katA or katE or katX

Cholesterol metabolism
1. Farnesyltranstransferase (FRTT), EC 2.5.1.29
   Farnesyl diphosphate + Isopentenyl diphosphate → Geranylgeranyl diphosphate + Diphosphate  (cytosol)

Purine metabolism
1. Deoxyguanosine kinase (DGNSK), EC 2.7.1.74, 2.7.1.145, 2.7.1.113
   ATP + Deoxyguanosine → ADP + DGMP + H+  (cytosol)
   Genes: dgk
2. Deoxyadenosine kinase (DADNK), EC 2.7.1.74, 2.7.1.145, 2.7.1.76
   ATP + Deoxyadenosine → ADP + DAMP + H+  (cytosol)
   Genes: dck Closed in the default model.

Terpenoid backbone biosynthesis
1. Geranylgeranyltranstransferase (GGTT), EC 2.5.1.81
   Geranylgeranyl diphosphate + Isopentenyl diphosphate → All trans Pentaprenyl diphosphate + Diphosphate  (cytosol)
2. Trans pentaprenyltranstransferase (PPTT), EC 2.5.1.-
   Isopentenyl diphosphate + All trans Pentaprenyl diphosphate → All trans Hexaprenyl diphosphate + Diphosphate  (cytosol)

Folate biosynthesis
1. Dihydroneopterin aldolase (DHNPA_1)
   Dihydroneopterin → 2 Amino 4 hydroxy 6 hydroxymethyl 7 8 dihydropteridine + Glycolaldehyde  (cytosol)
   Genes: folB

Butanoate metabolism
1. HCO3 equilibration reaction (HCO3E), EC 4.2.1.1
   CO2 + H2O → H+ + Bicarbonate  (cytosol)

Teichoic acid biosynthesis
1. Glycerol-3-phosphate cytidylyltransferase (G3PCT), EC 2.7.7.39
   CTP + Glycerol 3-phosphate + H+ → CDPglycerol + Diphosphate  (cytosol)
   Genes: tagD
2. Trans-hexaprenyltranstransferase (HEXTT), EC 2.5.1.-
   All trans Hexaprenyl diphosphate + Isopentenyl diphosphate → All-trans-Heptaprenyl diphosphate + Diphosphate  (cytosol)
   Genes: hepS and hepT

Glycerophospholipid metabolism
1. Glycerol 3 phosphate dehydrogenase  NAD (G3PD1ir), EC 1.1.1.8, 1.1.1.94
   Dihydroxyacetone phosphate + H+ + NADH → Glycerol 3-phosphate + NAD+  (cytosol)
   Genes: gpsA

Glutamate metabolism
1. Glutamine synthetase (GLNS), EC 6.3.1.2
   ATP + L-Glutamate + Ammonium → ADP + L-Glutamine + H+ + Phosphate  (cytosol)
   Genes: glnA
2. Glutamate dehydrogenase  NAD (GLUDxi), EC 1.4.1.3, 1.4.1.2, 1.4.1.4
   L-Glutamate + H2O + NAD+ → 2-Oxoglutarate + H+ + NADH + Ammonium  (cytosol)
   Genes: gudB or rocG

Glyoxylate and dicarboxylate metabolism
1. Glycolate oxidase (GLYCTO1), EC 1.1.3.15
   Glycolate + O2 → Glyoxylate + Hydrogen peroxide  (cytosol)
   Genes: glcD Closed in the default model.
2. Glyoxylate oxidase (GLXO1)
   Glyoxylate + H2O + NAD+ → 2 H+ + NADH + Oxalate  (cytosol)
   Genes: dhaS or aldY or aldX Closed in the default model.

Anaplerotic Reactions
1. Malic enzyme (NADP) (ME2), EC 1.1.1.40
   L-Malate + NADP+ → CO2 + NADPH + Pyruvate  (cytosol)
   Genes: maeB
2. Inorganic diphosphatase (PPA), EC 3.6.1.1
   H2O + Diphosphate → H+ + 2 Phosphate  (cytosol)
   Genes: ppaC

Pyrimidine metabolism
1. Pyrimidine-nucleoside phosphorylase (cytosine) (PYNP1), EC 2.4.2.2
   Cytosine + Alpha-D-Ribose 1-phosphate → Cytidine + Phosphate  (cytosol)
   Genes: pdp

Nucleotides
1. Sulfate adenylyltransferase (SADT), EC 2.7.7.4
   ATP + H+ + Sulfate → Adenosine 5'-phosphosulfate + Diphosphate  (cytosol)
   Genes: sat

Carbohydrates and related molecules
1. Succinate dehydrogenase (SUCD5_BS)
   FADH2 [cytosol] + 2 H+ [extracellular space] + Menaquinone 7 [cytosol] → FAD [cytosol] + 2 H+ [cytosol] + Menaquinol 7 [cytosol]
   Genes: sdhC and sdhA and sdhB

Phosphate and sulfur
1. Sulfite reductase  NADPH2 (SULR_1), EC 1.8.1.2
   4 H+ + 3 NADPH + Sulfite → 3 H2O + Hydrogen sulfide + 3 NADP+  (cytosol)
   Genes: cysI or cysJ

Aminosugars metabolism
1. UDP N acetylglucosamine 4 epimerase (UAG4E), EC 5.1.3.7, 5.1.3.2
   UDP-N-acetyl-D-glucosamine → UDP N acetyl D galactosamine  (cytosol)
   Genes: ytcB or galE